glycine cleavage in an organism or community that the file does not name
Subsystem of bin_207 (David-Lee86/min-com-choc), a genome-scale metabolic model of an organism or community that the file does not name. It holds 3 reactions and 5 genes.

1. P-protein
   glycine + a [glycine-cleavage complex H protein] N6-[(R)-lipoyl]-L-lysine + H+ <=> a [glycine-cleavage complex H protein] N6-aminomethyldihydrolipoyl-L-lysine + CO2  (cytosol)
   Genes: (bin_207_contig5_391427_392680_+) or (bin_207_contig5_392655_394283_+)

2. S-aminomethyldihydrolipoylprotein:(6S)-tetrahydrofolate aminomethyltransferase (ammonia-forming)
   a [glycine-cleavage complex H protein] N6-aminomethyldihydrolipoyl-L-lysine + a tetrahydrofolate <=> a [glycine-cleavage complex H protein] N6-dihydrolipoyl-L-lysine + a 5,10-methylenetetrahydrofolate + ammonium  (cytosol)
   Genes: bin_207_contig5_389823_390956_+

3. RXN-8629
   a [glycine-cleavage complex H protein] N6-dihydrolipoyl-L-lysine + NAD+ <=> a [glycine-cleavage complex H protein] N6-[(R)-lipoyl]-L-lysine + NADH + H+  (cytosol)
   Genes: (bin_207_contig10_320121_320819_-) or (bin_207_contig10_319414_320124_-)

Genes: bin_207_contig5_391427_392680_+, bin_207_contig5_392655_394283_+, bin_207_contig5_389823_390956_+, bin_207_contig10_320121_320819_-, bin_207_contig10_319414_320124_-